Phycisphaera-mikurensis (paromita98/RECONSTRUCTION-OF-GENOME-SCALE-METABOLIC-MODEL): pyridoxal 5'-phosphate salvage I
Organism: Phycisphaera mikurensis
5 reactions.

- H2O + O2 + Pyridoxamine phosphate -> H2O2 + NH3 + Pyridoxal phosphate in the cytosol. Pyridoxamine-5'-phosphate:oxygen oxidoreductase (deaminating) (EC 1.4.3.5), no gene assigned.
- NAD + Pyridoxine phosphate <-> H+ + NADH + Pyridoxal phosphate in the cytosol. pyridoxine 5'-phosphate oxidase (anaerboic (EC 1.4.3.5), no gene assigned.
- O2 + Pyridoxine phosphate -> H2O2 + Pyridoxal phosphate in the cytosol. Pyridoxine 5-phosphate:oxygen oxidoreductase (deaminating) (EC 1.4.3.5), no gene assigned.
- H2O + O2 + PM -> H2O2 + NH3 + Pyridoxal in the cytosol. Pyridoxamine:oxygen oxidoreductase (deaminating) (EC 1.4.3.5), no gene assigned.
- O2 + Pyridoxol -> H2O2 + Pyridoxal in the cytosol. Pyridoxine:oxygen oxidoreductase (deaminating) (EC 1.4.3.5), no gene assigned.